Anaplerotic Reactions in an organism or community that the file does not name
Subsystem of iFX1172 (FengxuSysbio/eciFX1172), a genome-scale metabolic model of an organism or community that the file does not name. It holds 3 reactions and 2 genes.
The model file names no subsystems; reactions are grouped by the subsystem or pathway that their identifiers have in BiGG, VMH, KEGG or MetaCyc, so a group may be only a fragment of its pathway.

1. Isocitrate lyase (ICL), EC 4.1.3.1
   Isocitrate → Glyoxylate + Succinate  (cytoplasm)
   Genes: GA0070618_4835
   Note: Included by getModelFromHomology

2. phosphoenolpyruvate carboxylase (PPC), EC 4.1.1.31
   CO2 + H2O + Phosphoenolpyruvate → H+ + Oxaloacetate + Phosphate  (cytoplasm)
   Genes: GA0070618_1103
   Note: Included by getModelFromHomology

3. Phosphoenolpyruvate carboxykinase (ATP) (PPCK), EC 4.1.1.49
   ATP + Oxaloacetate → ADP + CO2 + Phosphoenolpyruvate  (cytoplasm)